AGORA2 Staphylococcus aureus M1253: Glycine, serine, alanine, and threonine metabolism
Organism: Staphylococcus aureus M1253
21 reactions and 22 genes.

1. aspartate kinase, irreversible
   L-aspartate + ATP => 4-Phospho-L-aspartate + ADP  (cytosol)
   Genes: 1158480.3.2166.peg or 1158480.3.2231.peg

2. aspartate-semialdehyde dehydrogenase, EC 1.2.1.11
   L-Aspartate 4-semialdehyde + NADP+ + phosphate <=> 4-Phospho-L-aspartate + H+ + NADPH  (cytosol)
   Genes: 1158480.3.2232_2.peg

3. choline dehydrogenase, EC 1.1.1.-, 1.1.1.1
   Choline + NAD+ => betaine aldehyde + H+ + NADH  (cytosol)
   Genes: U7E_RS07730

4. betaine-aldehyde dehydrogenase, EC 1.2.1.8
   betaine aldehyde + H2O + NAD+ => glycine betaine + 2 H+ + NADH  (cytosol)
   Genes: U7E_RS07735

5. betaine-aldehyde dehydrogenase, EC 1.2.1.8
   betaine aldehyde + H2O + NADP+ => glycine betaine + 2 H+ + NADPH  (cytosol)
   Genes: U7E_RS07735

6. glycerate dehydrogenase, EC 1.1.1.29
   H+ + 3-hydroxypyruvate + NADH <=> D-glycerate + NAD+  (cytosol)
   Genes: U7E_RS06220 or U7E_RS12585

7. Glycerate dehydrogenase (NADP), EC 1.1.1.79, 1.1.1.81
   H+ + 3-hydroxypyruvate + NADPH <=> D-glycerate + NADP+  (cytosol)
   Genes: U7E_RS06220 or U7E_RS12585

8. homoserine dehydrogenase (NADH), EC 1.1.1.3
   L-homoserine + NAD+ <=> L-Aspartate 4-semialdehyde + H+ + NADH  (cytosol)
   Genes: 1158480.3.2167.peg

9. homoserine dehydrogenase (NADPH), EC 1.1.1.3
   L-homoserine + NADP+ <=> L-Aspartate 4-semialdehyde + H+ + NADPH  (cytosol)
   Genes: 1158480.3.2167.peg

10. homoserine kinase, EC 2.7.1.39
   ATP + L-homoserine => ADP + H+ + O-phosphonato-L-homoserine(2-)  (cytosol)
   Genes: 1158480.3.2169_6.peg

11. Threonine Synthase, EC 4.2.3.1
   H2O + O-phosphonato-L-homoserine(2-) => phosphate + L-threonine  (cytosol)
   Genes: 1158480.3.2168.peg

12. Threonine aldolase
   L-threonine => Acetaldehyde + Glycine  (cytosol)
   Genes: 1158480.3.2155.peg

13. glycine-cleavage complex, EC 1.4.4.2
   Glycine + H+ + Lipoylprotein => S-Aminomethyldihydrolipoylprotein + CO2  (cytosol)
   Genes: U7E_RS15880 or U7E_RS15885

14. glycine cleavage complex, EC 2.1.2.10
   S-Aminomethyldihydrolipoylprotein + 5,6,7,8-Tetrahydrofolate => Dihydrolipolprotein + 5,10-Methylenetetrahydrofolate + Ammonium  (cytosol)
   Genes: U7E_RS15890 and U7E_RS12100

15. glycine-cleavage complex, EC 1.8.1.4
   Dihydrolipolprotein + NAD+ => H+ + Lipoylprotein + NADH  (cytosol)
   Genes: (U7E_RS12100 and unknown gene) or (U7E_RS12100 and U7E_RS15885 and U7E_RS15880)

16. Glycine Hydroxymethyltransferase, Reversible, EC 2.1.2.1
   L-serine + 5,6,7,8-Tetrahydrofolate <=> Glycine + H2O + 5,10-Methylenetetrahydrofolate  (cytosol)
   Genes: 1158480.3.238.peg

17. glycine C-acetyltransferase irreversible
   Acetyl-CoA + Glycine => L-2-amino-3-oxobutanoic acid + CoA  (cytosol)
   Genes: 1158480.3.1350_4.peg

18. L-threonine dehydrogenase, EC 1.1.1.103
   NAD+ + L-threonine => L-2-amino-3-oxobutanoic acid + H+ + NADH  (cytosol)
   Genes: 1158480.3.1353.peg

19. L-Threonine Deaminase, EC 4.3.1.19
   L-threonine => 2-Oxobutanoate + Ammonium  (cytosol)
   Genes: 1158480.3.185_3.peg or 1158480.3.2274_2.peg

20. Phosphoserine Transaminase, EC 2.6.1.52
   3-phosphonatooxypyruvate(3-) + L-glutamate => 2-Oxoglutarate + O-Phospho-L-serine  (cytosol)
   Genes: 1158480.3.2556_3.peg

21. Phosphoserine Phosphatase (L-Serine), EC 3.1.3.3
   H2O + O-Phospho-L-serine => phosphate + L-serine  (cytosol)
   Genes: 1158480.3.2558_4.peg

Genes: 1158480.3.2232_2.peg, 1158480.3.2166.peg, 1158480.3.2231.peg, U7E_RS07735, U7E_RS07730, U7E_RS15880, U7E_RS15885, U7E_RS15890, U7E_RS12100, 1158480.3.238.peg, 1158480.3.1350_4.peg, U7E_RS06220, U7E_RS12585, 1158480.3.2167.peg, 1158480.3.2169_6.peg, 1158480.3.2556_3.peg, 1158480.3.2558_4.peg, 1158480.3.2155.peg, 1158480.3.1353.peg, 1158480.3.185_3.peg, 1158480.3.2274_2.peg, 1158480.3.2168.peg